KBase model GCF_000250675.2: Glyoxylate and dicarboxylate metabolism
Organism: Nocardia brasiliensis ATCC 700358
15 reactions and 43 genes.
The model file names no subsystems; reactions are grouped by the subsystem or pathway that their identifiers have in BiGG, VMH, KEGG or MetaCyc, so a group may be only a fragment of its pathway.

1. (R)-Glycerate:NAD+ oxidoreductase (rxn01280_c0), EC 1.1.1.60
   NAD + Glycerate <=> NADH + H+ + Tartronate semialdehyde  (cytosol)
   Genes: O3I_RS16410 and O3I_RS12840 and O3I_RS15980 and O3I_RS14750 and O3I_RS10625

2. hydroxypyruvate aldose-ketose-isomerase (rxn01015_c0), EC 5.3.1.22
   Hydroxypyruvate <=> Tartronate semialdehyde  (cytosol)
   Genes: O3I_RS16405 and O3I_RS10630

3. (R)-Glycerate:NADP+ oxidoreductase (rxn01281_c0), EC 1.1.1.60
   NADP + Glycerate <=> NADPH + H+ + Tartronate semialdehyde  (cytosol)
   Genes: O3I_RS16410 and O3I_RS12840 and O3I_RS15980 and O3I_RS14750 and O3I_RS10625

4. isocitrate glyoxylate-lyase (succinate-forming) (rxn00336_c0), EC 4.1.3.1
   Isocitrate <=> Succinate + Glyoxalate  (cytosol)
   Genes: O3I_RS39295

5. aldehyde dehydrogenase (glyoxylate, NAD) (rxn05734_c0)
   H2O + NAD + Glyoxalate <=> NADH + 2 H+ + Oxalate  (cytosol)
   Genes: O3I_RS21400 and O3I_RS36220 and O3I_RS00500 and O3I_RS40430 and O3I_RS14600 and O3I_RS35125 and O3I_RS22545 and O3I_RS25020 and O3I_RS30330 and O3I_RS20315 and O3I_RS14330 and O3I_RS20350 and O3I_RS02235 and O3I_RS29300 and O3I_RS26210 and O3I_RS26200 and O3I_RS07060 and O3I_RS27315 and O3I_RS40865

6. glyoxylate carboxy-lyase (dimerizing; tartronate-semialdehyde-forming) (rxn00010_c0), EC 4.1.1.47
   2 Glyoxalate + H+ => CO2 + Tartronate semialdehyde  (cytosol)
   Genes: O3I_RS10620

7. 4-hydroxy-2-oxoglutarate glyoxylate-lyase (pyruvate-forming) (rxn00328_c0), EC 4.1.3.16, 4.1.3.42
   4-Hydroxy-2-oxoglutarate <=> Pyruvate + Glyoxalate  (cytosol)
   Genes: O3I_RS14960 and O3I_RS13415

8. hydrogen-peroxide:hydrogen-peroxide oxidoreductase (rxn00006_c0), EC 1.11.1.21, 1.11.1.6
   2 H2O2 => 2 H2O + O2  (cytosol)
   Genes: O3I_RS18760 and O3I_RS32955 and O3I_RS14720 and O3I_RS22100 and O3I_RS01675

9. tartrate dehydrogenase (rxn04143_c0), EC 1.1.1.93
   NAD + Tartrate <=> NADH + H+ + Oxaloglycolate  (cytosol)
   Genes: O3I_RS30580 and O3I_RS16470

10. meso-Tartaric acid:NAD+ oxidoreductase (rxn01847_c0), EC 1.1.1.93
   NAD + meso-Tartrate <=> NADH + H+ + Oxaloglycolate  (cytosol)
   Genes: O3I_RS30580 and O3I_RS16470

11. 10-Formyltetrahydrofolate amidohydrolase (rxn00691_c0), EC 3.5.1.10
   H2O + 10-Formyltetrahydrofolate => Formate + H+ + Tetrahydrofolate  (cytosol)
   Genes: O3I_RS39155

12. Formate:NAD+ oxidoreductase (rxn00371_c0), EC 1.17.1.9, 1.2.1.2
   NAD + Formate => NADH + CO2  (cytosol)
   Genes: O3I_RS09020 or O3I_RS10970 or O3I_RS09015

13. L-Glutamate:ferredoxin oxidoreductase (transaminating) (rxn12822_c0), EC 1.4.7.1
   2 L-Glutamate + 2 Oxidizedferredoxin <=> 2-Oxoglutarate + L-Glutamine + 2 H+ + 2 Reducedferredoxin  (cytosol)
   Genes: O3I_RS15645

14. glycolaldehyde:NAD+ oxidoreductase (rxn00979_c0), EC 1.2.1.21
   H2O + NAD + Glycolaldehyde => NADH + 2 H+ + Glycolate  (cytosol)

15. Glycolate:oxygen 2-oxidoreductase (rxn00333_c0), EC 1.1.3.15
   O2 + Glycolate => H2O2 + Glyoxalate  (cytosol)
   Genes: O3I_RS23775